L-lysine fermentation to acetate and butanoate in an organism or community that the file does not name
Subsystem of output_orthofinder_from_LF82 (PaulineGHG/aucomana), a genome-scale metabolic model of an organism or community that the file does not name. It holds 3 reactions and 4 genes.

- ATP + acetate ⇌ ADP + acetyl phosphate in the cytosol. acetate kinase, encoded by (EC042_2537) or (EC042_3407).
- phosphate + acetyl-CoA ⇌ acetyl phosphate + CoA in the cytosol. Phosphate acetyltransferase, encoded by EC042_2538.
- 2 acetyl-CoA ⇌ CoA + acetoacetyl-CoA in the cytosol. acetyl-CoA acetyltransferase, encoded by EC042_2465.